Pathway: Porphyrin metabolism - Haloarcula sp. CBA1115
KEGG pathway hab00860
Organism: Haloarcula sp. CBA1115 (Prokaryotes > Archaea > Methanobacteriota > Haloarcula)
Derived from the reference map by orthology, which does not show that the pathway is active here.
Class: Metabolism > Metabolism of cofactors and vitamins

Porphyrins are a group of chemical compounds with the backbone ring structure consisting of four linked pyrrole units. Metal complexes of porphyrins, as well as those of corrinoids with the one-carbon shorter ring structure, play important biological roles. They include iron-containing heme, magnesium-containing chlorophyll, nickel-containing coenzyme F430 and cobalt-containing cobamide (such as vitamin B12 coenzyme) as shown in this map.

## Heme biosynthesis, archaea, siroheme => heme (module M00847, complete in this genome)
Step 1: Siroheme => 12,18-Didecarboxysiroheme. Siroheme <=> 12,18-Didecarboxysiroheme + 2 CO2 (R12000, EC 4.1.1.111). Catalysed by siroheme decarboxylase: SG26_03805, SG26_10605.
Step 2: 12,18-Didecarboxysiroheme <=> Fe-coproporphyrin III (R12001). Catalysed by Fe-coproporphyrin III synthase: SG26_02260.
Step 3: Fe-coproporphyrin III => Heme. Fe-coproporphyrin III + 2 S-Adenosyl-L-methionine <=> Heme + 2 CO2 + 2 5'-Deoxyadenosine + 2 L-Methionine (R12002, EC 1.3.98.6). Catalysed by AdoMet-dependent heme synthase: SG26_11405. Alternatively: Fe-coproporphyrin III + 2 Hydrogen peroxide <=> Heme + 2 CO2 + 4 H2O (R11522, EC 1.3.98.5). Catalysed by hydrogen peroxide-dependent heme synthase: SG26_09650.

## Cobalamin biosynthesis, anaerobic, uroporphyrinogen III => sirohydrochlorin => cobyrinate a,c-diamide (module M00924, partly present)
Step 1: Uroporphyrinogen III => Precorrin 2. 2 S-Adenosyl-L-methionine + Uroporphyrinogen III <=> 2 S-Adenosyl-L-homocysteine + Precorrin 2 (R03194, EC 2.1.1.107). Catalysed by uroporphyrin-III C-methyltransferase: SG26_09600.
Step 2: Precorrin 2 => Sirohydrochlorin. Precorrin 2 + NAD+ <=> Sirohydrochlorin + NADH + H+ (R03947, EC 1.3.1.76). Catalysed by precorrin-2 dehydrogenase: SG26_03800.
Step 3: Sirohydrochlorin => Cobalt-sirohydrochlorin. Sirohydrochlorin + Cobalt ion <=> Cobalt-sirohydrochlorin + 2 H+ (R05807, EC 4.99.1.3). Catalysed by sirohydrochlorin cobaltochelatase: SG26_09250.
Step 4: Cobalt-sirohydrochlorin => Cobalt-factor III. Cobalt-sirohydrochlorin + S-Adenosyl-L-methionine <=> Cobalt-factor III + S-Adenosyl-L-homocysteine (R05808, EC 2.1.1.151). Catalysed by precorrin-2/cobalt-factor-2 C20-methyltransferase: SG26_09210.
Step 5: Cobalt-factor III => Cobalt-precorrin 4. S-Adenosyl-L-methionine + Cobalt-factor III + Reduced acceptor <=> S-Adenosyl-L-homocysteine + Cobalt-precorrin 4 + Acceptor (R11580, EC 2.1.1.272). Catalysed by precorrin-3B C17-methyltransferase / cobalt-factor III methyltransferase: SG26_09230.
Step 6: Cobalt-precorrin 4 => Cobalt-precorrin 5A. Cobalt-precorrin 4 + S-Adenosyl-L-methionine <=> Cobalt-precorrin 5A + S-Adenosyl-L-homocysteine (R05810, EC 2.1.1.271). Catalysed by precorrin-4/cobalt-precorrin-4 C11-methyltransferase: SG26_09215.
Step 7: Cobalt-precorrin 5A => Cobalt-precorrin 5B. Cobalt-precorrin 5A + H2O <=> Cobalt-precorrin 5B + Acetaldehyde (R07772, EC 3.7.1.12). Catalysed by cobalt-precorrin 5A hydrolase: SG26_09220.
Step 8: Cobalt-precorrin 5B => Cobalt-precorrin 6. Reaction R07773. No gene is listed for this step.
Step 9: Cobalt-precorrin 6 => Cobalt-dihydro-precorrin 6. Reaction R05812. No gene is listed for this step.
Step 10: Cobalt-dihydro-precorrin 6 => Cobalt-precorrin 7. Cobalt-dihydro-precorrin 6 + S-Adenosyl-L-methionine <=> Cobalt-precorrin 7 + S-Adenosyl-L-homocysteine + CO2 (R07774, EC 2.1.1.196). Catalysed by cobalt-precorrin-6B (C15)-methyltransferase: SG26_09205.
Step 11: Cobalt-precorrin 7 => Cobalt-precorrin 8. Cobalt-precorrin 7 + S-Adenosyl-L-methionine <=> Cobalt-precorrin 8 + S-Adenosyl-L-homocysteine (R07775, EC 2.1.1.289). Catalysed by cobalt-precorrin-7 (C5)-methyltransferase: SG26_09295.
Step 12: Cobalt-precorrin 8 <=> Cobyrinate (R05814, EC 5.4.99.60). Catalysed by precorrin-8X/cobalt-precorrin-8 methylmutase: SG26_09290.
Step 13: Cobyrinate => Cob(II)yrinate a,c diamide. Cobyrinate + 2 L-Glutamine + 2 ATP + 2 H2O <=> Cob(II)yrinate a,c diamide + 2 L-Glutamate + 2 ADP + 2 Orthophosphate (R05815, EC 6.3.5.11). Catalysed by cobyrinic acid a,c-diamide synthase: SG26_16470.

## Siroheme biosynthesis, glutamyl-tRNA => siroheme (module M00846, partly present)
Step 1: L-Glutamyl-tRNA(Glu) => (S)-4-Amino-5-oxopentanoate. L-Glutamyl-tRNA(Glu) + NADPH + H+ <=> (S)-4-Amino-5-oxopentanoate + tRNA(Glu) + NADP+ (R04109, EC 1.2.1.70). Catalysed by glutamyl-tRNA reductase: SG26_03795.
Step 2: (S)-4-Amino-5-oxopentanoate => 5-Aminolevulinate. 5-Aminolevulinate <=> (S)-4-Amino-5-oxopentanoate (R02272, EC 5.4.3.8). Catalysed by glutamate-1-semialdehyde 2,1-aminomutase: SG26_07600.
Step 3: 5-Aminolevulinate => Porphobilinogen. 2 5-Aminolevulinate <=> Porphobilinogen + 2 H2O (R00036, EC 4.2.1.24). Catalysed by porphobilinogen synthase: SG26_07520.
Step 4: Porphobilinogen => Hydroxymethylbilane. 4 Porphobilinogen + H2O <=> Hydroxymethylbilane + 4 Ammonia (R00084, EC 2.5.1.61). Catalysed by hydroxymethylbilane synthase: SG26_09595.
Step 5: Hydroxymethylbilane => Uroporphyrinogen III. Hydroxymethylbilane <=> Uroporphyrinogen III + H2O (R03165, EC 4.2.1.75). Catalysed by uroporphyrinogen-III synthase: SG26_09605.
Step 6: Uroporphyrinogen III => Precorrin 2. Reaction R03194 (SG26_09600), as in step 1 of module M00924.
Step 7: Precorrin 2 => Sirohydrochlorin. Reaction R03947 (SG26_03800), as in step 2 of module M00924.
Step 8: Sirohydrochlorin => Siroheme. Reaction R02864. No gene is listed for this step.

## Cobalamin biosynthesis, aerobic, uroporphyrinogen III => precorrin 2 => cobyrinate a,c-diamide (module M00925, partly present)
Step 1: Uroporphyrinogen III => Precorrin 2. Reaction R03194 (SG26_09600), as in step 1 of module M00924.
Step 2: Precorrin 2 => Precorrin 3A. S-Adenosyl-L-methionine + Precorrin 2 <=> S-Adenosyl-L-homocysteine + Precorrin 3A + H+ (R03948, EC 2.1.1.130). Catalysed by precorrin-2/cobalt-factor-2 C20-methyltransferase: SG26_09210.
Step 3: Precorrin 3A => Precorrin 3B. Reaction R05217. No gene is listed for this step.
Step 4: Precorrin 3B => Precorrin 4. S-Adenosyl-L-methionine + Precorrin 3B <=> S-Adenosyl-L-homocysteine + Precorrin 4 (R05180, EC 2.1.1.131). Catalysed by precorrin-3B C17-methyltransferase / cobalt-factor III methyltransferase: SG26_09230.
Step 5: Precorrin 4 => Precorrin 5. S-Adenosyl-L-methionine + Precorrin 4 <=> S-Adenosyl-L-homocysteine + Precorrin 5 (R05181, EC 2.1.1.133). Catalysed by precorrin-4/cobalt-precorrin-4 C11-methyltransferase: SG26_09215.
Step 6: Precorrin 5 => Precorrin 6X. Reaction R05219. No gene is listed for this step.
Step 7: Precorrin 6X => Precorrin 6Y. Reaction R05150. No gene is listed for this step.
Step 8: Precorrin 6Y => Precorrin 8X. Reaction R05149. No gene is listed for this step.
Step 9: Precorrin 8X <=> Hydrogenobyrinate (R05177, EC 5.4.99.61). Catalysed by precorrin-8X/cobalt-precorrin-8 methylmutase: SG26_09290.
Step 10: Hydrogenobyrinate => Hydrogenobyrinate a,c diamide. Hydrogenobyrinate + 2 L-Glutamine + 2 ATP + 2 H2O <=> Hydrogenobyrinate a,c diamide + 2 Orthophosphate + 2 L-Glutamate + 2 ADP (R05224, EC 6.3.5.9). Catalysed by cobyrinic acid a,c-diamide synthase: SG26_16470.
Step 11: Hydrogenobyrinate a,c diamide => Cob(II)yrinate a,c diamide. Hydrogenobyrinate a,c diamide + Cobalt ion + ATP + H2O <=> Cob(II)yrinate a,c diamide + Orthophosphate + ADP + H+ (R05227, EC 6.6.1.2). Catalysed by cobaltochelatase CobN: SG26_09285.

## Cobalamin biosynthesis, cobyrinate a,c-diamide => cobalamin (module M00122, partly present)
Step 1: Cob(II)yrinate a,c diamide => Adenosyl cobyrinate a,c diamide. 2 ATP + 2 Cob(II)yrinate a,c diamide + [Reduced NADPH---hemoprotein reductase] <=> 2 Triphosphate + 2 Adenosyl cobyrinate a,c diamide + [Oxidized NADPH---hemoprotein reductase] (R12184, EC 2.5.1.17). Catalysed by cob(I)alamin adenosyltransferase: SG26_02810; cob(I)alamin adenosyltransferase: SG26_04760.
Step 2: Adenosyl cobyrinate a,c diamide => Adenosyl cobyrinate hexaamide. Adenosyl cobyrinate a,c diamide + 4 L-Glutamine + 4 ATP + 4 H2O <=> Adenosyl cobyrinate hexaamide + 4 L-Glutamate + 4 Orthophosphate + 4 ADP (R05225, EC 6.3.5.10). Catalysed by adenosylcobyric acid synthase: SG26_04775.
Step 3: Adenosyl cobyrinate hexaamide => Adenosyl cobinamide. ATP + Adenosyl cobyrinate hexaamide + (R)-1-Aminopropan-2-ol <=> ADP + Orthophosphate + Adenosyl cobinamide (R07302, EC 6.3.1.10). Catalysed by adenosylcobinamide-phosphate synthase: SG26_04735.
Step 4: Adenosyl cobinamide => Adenosyl cobinamide phosphate. Reaction R05221 or R06558. No gene is listed for this step.
* Alternative to steps 3-4: Adenosyl cobyrinate hexaamide => Adenosyl cobinamide phosphate. Adenosyl cobyrinate hexaamide + D-1-Aminopropan-2-ol O-phosphate + ATP <=> Adenosyl cobinamide phosphate + ADP + Orthophosphate (R06529, EC 6.3.1.10). Catalysed by adenosylcobinamide-phosphate synthase: SG26_04735.
Step 5: Adenosyl cobinamide phosphate => Adenosine-GDP-cobinamide. Adenosyl cobinamide phosphate + GTP <=> Adenosine-GDP-cobinamide + Diphosphate (R05222, EC 2.7.7.62). Catalysed by adenosylcobinamide-phosphate guanylyltransferase: SG26_04745.
Step 6: New starting compound: Dimethylbenzimidazole => N1-(5-Phospho-alpha-D-ribosyl)-5,6-dimethylbenzimidazole. Reaction R04148. No gene is listed for this step.
Step 7: N1-(5-Phospho-alpha-D-ribosyl)-5,6-dimethylbenzimidazole => alpha-Ribazole. Reaction R04594. No gene is listed for this step.
Step 8: Adenosine-GDP-cobinamide + alpha-Ribazole => Cobamide coenzyme. Cobamide coenzyme + GMP <=> Adenosine-GDP-cobinamide + alpha-Ribazole (R05223, EC 2.7.8.26). Catalysed by adenosylcobinamide-GDP ribazoletransferase: SG26_04740.

## Further reactions
* L-Glutamate => L-Glutamyl-tRNA(Glu). tRNA(Glu) + L-Glutamate + ATP <=> L-Glutamyl-tRNA(Glu) + Diphosphate + AMP (R05578, EC 6.1.1.17). Catalysed by glutamyl-tRNA synthetase: SG26_12060.
* Cob(I)yrinate a,c diamide => Adenosyl cobyrinate a,c diamide. Cob(I)yrinate a,c diamide + ATP <=> Adenosyl cobyrinate a,c diamide + Triphosphate (R05220, EC 2.5.1.17). Catalysed by cob(I)alamin adenosyltransferase: SG26_02810; cob(I)alamin adenosyltransferase: SG26_04760.
* Protoporphyrin => Magnesium protoporphyrin. ATP + Protoporphyrin + Magnesium cation + H2O <=> ADP + Orthophosphate + Magnesium protoporphyrin + 2 H+ (R03877, EC 6.6.1.1). Catalysed by magnesium chelatase subunit D: SG26_09280.
* Heme => Heme O. Heme + H2O + trans,trans-Farnesyl diphosphate <=> Heme O + Diphosphate (R07411, EC 2.5.1.141). Catalysed by heme o synthase: SG26_11880.
* Heme O => Heme A. Heme O + H2O + 2 Acceptor <=> Heme A + 2 Reduced acceptor (R07412, EC 1.17.99.9). Catalysed by heme a synthase: SG26_03975.
* Adenosyl cobinamide => Adenosyl cobyrinate hexaamide. Adenosyl cobyrinate hexaamide + (R)-1-Aminopropan-2-ol <=> Adenosyl cobinamide + H2O (R05226, EC 3.5.1.90). Catalysed by adenosylcobinamide hydrolase: SG26_04755.
* Cob(I)alamin => Cobamide coenzyme. ATP + Cob(I)alamin <=> Triphosphate + Cobamide coenzyme (R01492, EC 2.5.1.17). Catalysed by cob(I)alamin adenosyltransferase: SG26_02810; cob(I)alamin adenosyltransferase: SG26_04760.
* L-Threonine O-3-phosphate => D-1-Aminopropan-2-ol O-phosphate. L-Threonine O-3-phosphate <=> D-1-Aminopropan-2-ol O-phosphate + CO2 (R06530, EC 4.1.1.81). Catalysed by threonine-phosphate decarboxylase: SG26_04750.
* Cobinamide => Adenosyl cobinamide. ATP + Cobinamide <=> Triphosphate + Adenosyl cobinamide (R07268, EC 2.5.1.17). Catalysed by cob(I)alamin adenosyltransferase: SG26_02810; cob(I)alamin adenosyltransferase: SG26_04760.

## Modules complete in this genome
* Heme biosynthesis, archaea, siroheme => heme (M00847)
